IJN1463EXP_duplicated (brsynth/damn_library): genome-scale metabolic model of Pseudomonas putida KT2440
File IJN1463EXP_duplicated.xml in the GitHub repository brsynth/damn_library.

The model has 4034 reactions, 2153 metabolites and 1462 genes. Metabolites by compartment: cytosol 1339, periplasm 465, extracellular space 349.
The model file names no subsystems; reactions are grouped by the subsystem or pathway that their identifiers have in BiGG, VMH, KEGG or MetaCyc, so a group may be only a fragment of its pathway.

Subsystems (reactions, genes):
- Exchange and demand reactions: 688, 0
- Transport, Inner Membrane: 390, 229
- Transport, Outer Membrane: 299, 38
- Transport, Outer Membrane Porin: 281, 16
- PHAs Metabolism: 202, 11
- Fatty Acid Metabolism: 192, 13
- Cofactor and Prosthetic Group Biosynthesis: 168, 146
- Glycerophospholipid metabolism: 153, 25
- Cell Envelope Biosynthesis: 116, 46
- Nucleotide Salvage Pathway: 115, 52
- Inorganic Ion Transport and Metabolism: 84, 99
- Alternate Carbon Metabolism: 82, 88
- Membrane Lipid Metabolism: 65, 25
- Transport, ABC system: 53, 73
- Arginine and proline metabolism: 48, 52
- Iron uptake and metabolism: 48, 34
- Alginate biosynthesis: 41, 12
- Valine, leucine, and isoleucine metabolism: 36, 20
- Murein Recycling: 34, 18
- Alternate Carbon and Nitrogen source, Amines and Polyamines Metabolism: 33, 41
- Purine and Pyrimidine Biosynthesis: 31, 20
- Intracellular demand: 31, 0
- Lysine metabolism: 29, 18
- Threonine and Lysine Metabolism: 27, 21
- Aromatic Compounds Degradation, Toluene Pathway: 27, 16
- Aromatic Compounds Degradation, B Ketoadipate pathway: 25, 29
- Oxidative Phosphorylation: 25, 71
- Methionine Metabolism: 23, 20
- Tyrosine, Tryptophan, and Phenylalanine Metabolism: 22, 23
- Glycolysis / Gluconeogenesis: 22, 20
- Transport, solvent extrusion: 21, 17
- tRNA charging: 21, 22
- Alternate Carbon and Nitrogen source, Dipeptide Metabolism: 20, 5
- Histidine metabolism: 20, 18
- Pentose phosphate pathway: 18, 13
- Citric Acid Cycle: 17, 17
- Cell Envelope Biosynthesis, Lipid A Biosynthesis: 16, 14
- Alternate Carbon and Nitrogen source, D Amino acids Metabolism: 15, 5
- Cysteine Metabolism: 15, 20
- Phenylalanine, tyrosine and tryptophan biosynthesis: 15, 15
- Murein Biosynthesis: 15, 11
- Fatty acid biosynthesis: 15, 7
- Reactions with no subsystem: 14, 19
- Cell Envelope Biosynthesis, LPS Biosynthesis: 14, 7
- Heavy Metal Tolerance: 13, 12
- Folate Metabolism: 13, 21
- Valine, leucine and isoleucine degradation: 12, 7
- Alanine and Aspartate Metabolism: 12, 14
- Glutamate metabolism: 12, 12
- Pyruvate metabolism: 11, 12
- Nitrogen metabolism: 11, 8
- Xenobiotic tolerance: 11, 12
- Cell Envelope Biosynthesis, O antigen Biosynthesis: 11, 13
- Cofactor and Prosthetic Group Biosynthesis,  Pyrroloquinoline quinone biosynthesis: 10, 4
- Alternate Carbon: 9, 4
- Transport: 9, 21
- Glycine and Serine Metabolism: 9, 14
- Lipopolysaccharide Biosynthesis / Recycling: 9, 8
- Cofactor and Prosthetic Group Biosynthesis, Queuosine biosynthesis: 9, 3
- Alternate Carbon, Levulinate Metabolism: 9, 5
- Sulfur metabolism: 8, 8
- Alternate Carbon, Ascorbate and Aldarate Metabolism: 8, 5
- Starch and sucrose metabolism: 8, 6
- Alternate Carbon and Nitrogen source, Nucleotide Metabolism: 7, 7
- Pyrimidine catabolism: 7, 5
- Fatty acid activation: 7, 2
- Anaplerotic Reactions: 7, 8
- Aromatic Compounds Degradation, Nicotinic acid pathway: 7, 7
- Porphyrin and chlorophyll metabolism: 6, 6
- Butanoate metabolism: 6, 3
- Phosphonate and phosphinate metabolism: 6, 3
- TCA cycle: 6, 6
- Glycolysis: 5, 5
- Tyrosine metabolism: 5, 5
- Alternate Carbon and Nitrogen source, Ectoine Metabolism: 5, 6
- Aromatic Compounds Degradation, Phenylacetyl CoA Catabolom: 5, 7
- Aromatic Compounds Degradation, Gallic acid Metabolism: 5, 4
- Glyoxylate and dicarboxylate metabolism: 5, 5
- Aliphatic open-chain ketones metabolism: 5, 1
- Alternate Carbon and Nitrogen source, Hydroxy proline metabolism: 4, 3
- Biomass and maintenance functions: 4, 1
- Fatty Acid Degradation: 4, 4
- Glyoxylate Metabolism: 4, 4
- Cofactor and Prosthetic Group Biosynthesis, Porphyrin and Chlorophyll Metabolism: 4, 4
- Inorganic polyphosphates metabolism: 4, 2
- Selenoamino acid metabolism: 4, 4
- Propanoate metabolism: 3, 3
- beta-Alanine metabolism: 3, 3
- Aromatic Compound degradation: 3, 3
- Cell Envelope Biosynthesis, Cellulose Metabolism: 3, 5
- Amino Acid Metabolism: 3, 3
- Vitamins and Cofactor Biosynthesis: 3, 3
- Methylglyoxal Metabolism: 3, 2
- Purine metabolism: 3, 3
- Cofactor and Prosthetic Group Biosynthesis, FeS clusters metabolism: 3, 5
- Tryptophan metabolism: 3, 4
- Cofactor and Prosthetic Group Biosynthesis, Terpenoid backbone biosynthesis: 3, 2
- Glycine, serine and threonine metabolism: 3, 2
- Gluconeogenesis: 3, 2
- Other Amino Acid Metabolism: 2, 2
- ROS Detoxification: 2, 4
- Folate biosynthesis: 2, 2
- C4 photosynthetic carbon assimilation cycle, NADP-ME type: 2, 0
- Formaldehyde Metabolism: 2, 1
- Glycerolipid metabolism: 2, 2
- Glutathione metabolism: 2, 5
- Nucleotide Metabolism: 2, 2
- Aromatic Acid Breakdown: 2, 1
- Cofactor biosynthesis: Vitamin B12: 2, 2
- Energy Metabolism: 2, 3
- Nucleotides: 2, 3
- Intracellular source/sink: 2, 0
- C4 photosynthetic carbon assimilation cycle, NAD-ME type: 2, 0
- Cofactor and Prosthetic Group Biosynthesis, Thiamine Metabolism: 2, 0
- Sulfite metabolism: 1, 3
- type IV lipoteichoic acid biosynthesis (S. pneumoniae): 1, 0
- glycerol degradation I: 1, 0
- sulfoquinovose degradation V: 1, 0
- Methane metabolism: 1, 8
- Terpenoid backbone biosynthesis: 1, 1
- Heme Degradation: 1, 2
- Inositol Metabolism: 1, 1
- Central Metabolism: 1, 2
- Aromatic Compounds Degradation, Homogentisate pathway: 1, 2
- Cofactor and Prosthetic Group Metabolism: 1, 4
- UREA CYCLE: 1, 8
- Cofactor and Prosthetic Group Biosynthesis, Pantothenate and CoA Biosynthesis: 1, 1
- Fructose and mannose metabolism: 1, 2
- Purine metabolism (De novo): 1, 1
- Alternate Carbon, Butanediol Metabolism: 1, 4
- Redox Metabolism: 1, 2
- Biotin metabolism: 1, 1
- Phenylalanine metabolism: 1, 3
- Pyrimidine metabolism: 1, 1
- itaconate biosynthesis I: 1, 0
- arsenic detoxification (mammals): 1, 0
- Benzoate degradation: 1, 2

Biomass reaction Biomass P putida KT2440  aa DNA RNA ATP murein FA ions: 0.000223 10-Formyltetrahydrofolate [cytosol] + 0.000223 [2Fe-2S] iron-sulfur cluster [cytosol] + 0.000223 [4Fe-4S] iron-sulfur cluster [cytosol] + 0.000223 5-Methyltetrahydrofolate [cytosol] + 0.000279 Acetyl-CoA [cytosol] + 0.598267 L-Alanine [cytosol] + 0.000223 S-Adenosyl-L-methionine [cytosol] + 0.354251 L-Arginine [cytosol] + 0.158931 L-Asparagine [cytosol] + 0.284685 L-Aspartate [cytosol] + 46.9189 ATP [cytosol] + 0.000223 Biotinyl 5 AMP [cytosol] + 0.004226 Calcium [cytosol] + 0.000223 Chorismate [cytosol] + 0.004226 Chloride [cytosol] + 0.000167 Coenzyme A [cytosol] + 0.002817 Co2+ [cytosol] + 0.159783 CTP [cytosol] + 0.002817 Copper [cytosol] + 0.055652 L-Cysteine [cytosol] + 0.010804 DATP [cytosol] + 0.01721 DCTP [cytosol] + 0.017423 DGTP [cytosol] + 0.010854 DTTP [cytosol] + 0.000223 Flavin adenine dinucleotide oxidized [cytosol] + 0.00634 Fe2+ [cytosol] + 0.00634 Iron (Fe3+) [cytosol] + 0.251507 L-Glutamine [cytosol] + 0.301809 L-Glutamate [cytosol] + 0.431309 Glycine [cytosol] + 0.210704 GTP [cytosol] + 41.3974 H2O [cytosol] + 0.000223 Heme O [cytosol] + 0.126289 L-Histidine [cytosol] + 0.244551 L-Isoleucine [cytosol] + 0.158509 Potassium [cytosol] + 0.628769 L-Leucine [cytosol] + 3e-06 Lipoate (protein bound) [cytosol] + 0.180336 L-Lysine [cytosol] + 3.1e-05 Malonyl CoA [cytosol] + 0.122008 L-Methionine [cytosol] + 0.007044 Magnesium [cytosol] + 0.000223 5,10-Methylenetetrahydrofolate [cytosol] + 0.002817 Molybdate [cytosol] + 0.012699 Two disacharide linked murein units, pentapeptide crosslinked tetrapeptide (A2pm->D-ala) (middle of chain) [periplasm] + 0.003522 Sodium [cytosol] + 0.001786 Nicotinamide adenine dinucleotide [cytosol] + 4.4e-05 Nicotinamide adenine dinucleotide - reduced [cytosol] + 0.000111 Nicotinamide adenine dinucleotide phosphate [cytosol] + 0.000335 Nicotinamide adenine dinucleotide phosphate - reduced [cytosol] + 0.010567 Ammonium [cytosol] + 0.002817 Nickel [cytosol] + 0.00858 Phosphatidylethanolamine (dihexadecanoyl, n-C16:0) [cytosol] + 0.042623 Phosphatidylethanolamine (dihexadec-9enoyl, n-C16:1) [cytosol] + 0.002855 Phosphatidylethanolamine (dioctadecanoyl, n-C18:0) [cytosol] + 0.019426 Phosphatidylethanolamine (dioctadec-11-enoyl, n-C18:1) [cytosol] + 0.004743 Phosphatidylglycerol (dihexadecanoyl, n-C16:0) [cytosol] + 0.023561 Phosphatidylglycerol (dihexadec-9-enoyl, n-C16:1) [cytosol] + 0.001578 Phosphatidylglycerol (dioctadecanoyl, n-C18:0) [cytosol] + 0.010738 Phosphatidylglycerol (dioctadec-11-enoyl, n-C18:1) [cytosol] + 0.191038 L-Phenylalanine [cytosol] + 0.000223 Protoheme [cytosol] + 0.011635 Phospho 6 heptosyl 1 3 ethanolaminephosphate 2 phospho 4 heptosyl 1 5 kdo2 lipidA [cytosol] + 0.26328 L-Proline [cytosol] + 0.03327 Putrescine [cytosol] + 0.000223 Pyridoxal 5'-phosphate [cytosol] + 0.000223 Ubiquinol-8 [cytosol] + 0.000223 Riboflavin [cytosol] + 0.301274 L-Serine [cytosol] + 0.000223 Siroheme [cytosol] + 0.003522 Sulfate [cytosol] + 9.8e-05 Succinyl-CoA [cytosol] + 0.000223 5,6,7,8-Tetrahydrofolate [cytosol] + 0.256324 L-Threonine [cytosol] + 0.077592 L-Tryptophan [cytosol] + 0.135921 L-Tyrosine [cytosol] + 5.5e-05 Undecaprenyl diphosphate [cytosol] + 0.143215 UTP [cytosol] + 0.389034 L-Valine [cytosol] + 0.002817 Zinc [cytosol] => 46.7502 ADP [cytosol] + 46.7502 H+ [cytosol] + 46.7467 Phosphate [cytosol] + 0.73868 Diphosphate [cytosol]

Biomass reaction Biomass P putida KT2440  aa DNA RNA ATP murein FA ions soluble: 0.000223 10-Formyltetrahydrofolate [cytosol] + 0.000223 [2Fe-2S] iron-sulfur cluster [cytosol] + 0.000223 [4Fe-4S] iron-sulfur cluster [cytosol] + 0.000223 5-Methyltetrahydrofolate [cytosol] + 0.000279 Acetyl-CoA [cytosol] + 0.000223 Adenosylcobalamin [cytosol] + 0.598267 L-Alanine [cytosol] + 0.000223 S-Adenosyl-L-methionine [cytosol] + 0.354251 L-Arginine [cytosol] + 0.158931 L-Asparagine [cytosol] + 0.284685 L-Aspartate [cytosol] + 46.9189 ATP [cytosol] + 0.000223 Bis-molybdopterin guanine dinucleotide [cytosol] + 0.000223 Biotinyl 5 AMP [cytosol] + 0.004226 Calcium [cytosol] + 0.000223 Chorismate [cytosol] + 0.004226 Chloride [cytosol] + 1.8e-05 Cardiolipin (tetratetradecanoyl, n-C14:0) [periplasm] + 0.000578 Cardiolipin (tetrahexadecanoyl, n-C16:0) [periplasm] + 0.002873 Cardiolipin (tetrahexadec-9-enoyl, n-C16:1) [periplasm] + 0.000192 Cardiolipin (tetraoctadecanoyl, n-C18:0) [periplasm] + 0.001309 Cardiolipin (tetraoctadec-11-enoyl, n-C18:1) [periplasm] + 0.000167 Coenzyme A [cytosol] + 0.002817 Co2+ [cytosol] + 0.00041 Cyclopropane phosphatidylethanolamine (dihexadec-9,10-cyclo-anoyl, n-C16:0 cyclo) [cytosol] + 0.000226 Cyclopropane phosphatidylglycerol (dihexadec-9,10-cyclo-anoyl, n-C16:0 cyclo) [cytosol] + 0.159783 CTP [cytosol] + 0.002817 Copper [cytosol] + 0.055652 L-Cysteine [cytosol] + 0.010804 DATP [cytosol] + 0.01721 DCTP [cytosol] + 0.017423 DGTP [cytosol] + 0.010854 DTTP [cytosol] + 0.000223 Flavin adenine dinucleotide oxidized [cytosol] + 0.00634 Fe2+ [cytosol] + 0.00634 Iron (Fe3+) [cytosol] + 0.251507 L-Glutamine [cytosol] + 0.301809 L-Glutamate [cytosol] + 0.431309 Glycine [cytosol] + 0.000223 Reduced glutathione [cytosol] + 0.210704 GTP [cytosol] + 41.3974 H2O [cytosol] + 0.000223 Heme O [cytosol] + 0.126289 L-Histidine [cytosol] + 0.244551 L-Isoleucine [cytosol] + 0.158509 Potassium [cytosol] + 0.628769 L-Leucine [cytosol] + 0.000223 Lipoate (protein bound) [cytosol] + 0.008696 Lipopolysacharide LPS from P putida KT2440 [extracellular space] + 0.180336 L-Lysine [cytosol] + 3.1e-05 Malonyl CoA [cytosol] + 0.122008 L-Methionine [cytosol] + 0.007044 Magnesium [cytosol] + 0.000223 5,10-Methylenetetrahydrofolate [cytosol] + 0.002817 Manganese [cytosol] + 0.002817 Molybdate [cytosol] + 0.000223 Molybdopterin guanine dinucleotide [cytosol] + 0.001979 Two linked disacharide tripeptide murein units (uncrosslinked, middle of chain) [periplasm] + 0.000326 Two disacharide linked murein units, tripeptide crosslinked tetrapeptide (A2pm->D-ala) (middle of chain) [periplasm] + 0.007917 Two linked disacharide tetrapeptide murein units (uncrosslinked, middle of chain) [periplasm] + 0.002941 Two disacharide linked murein units, tetrapeptide corsslinked tetrapeptide (A2pm->D-ala) (middle of chain) [periplasm] + 6.6e-05 Three disacharide linked murein units (tetrapeptide crosslinked tetrapeptide (A2pm->D-ala) & tetrapeptide corsslinked tetrapeptide (A2pm->D-ala)) (middle of chain) [periplasm] + 0.003522 Sodium [cytosol] + 0.001786 Nicotinamide adenine dinucleotide [cytosol] + 4.4e-05 Nicotinamide adenine dinucleotide - reduced [cytosol] + 0.000111 Nicotinamide adenine dinucleotide phosphate [cytosol] + 0.000335 Nicotinamide adenine dinucleotide phosphate - reduced [cytosol] + 0.010567 Ammonium [cytosol] + 0.002817 Nickel [cytosol] + 0.000251 Phosphatidylethanolamine (ditetradecanoyl, n-C14:0) [cytosol] + 0.007882 Phosphatidylethanolamine (dihexadecanoyl, n-C16:0) [cytosol] + 0.039155 Phosphatidylethanolamine (dihexadec-9enoyl, n-C16:1) [cytosol] + 0.002622 Phosphatidylethanolamine (dioctadecanoyl, n-C18:0) [cytosol] + 0.017845 Phosphatidylethanolamine (dioctadec-11-enoyl, n-C18:1) [cytosol] + 0.000138 Phosphatidylglycerol (ditetradecanoyl, n-C14:0) [cytosol] + 0.004354 Phosphatidylglycerol (dihexadecanoyl, n-C16:0) [cytosol] + 0.021632 Phosphatidylglycerol (dihexadec-9-enoyl, n-C16:1) [cytosol] + 0.001449 Phosphatidylglycerol (dioctadecanoyl, n-C18:0) [cytosol] + 0.009859 Phosphatidylglycerol (dioctadec-11-enoyl, n-C18:1) [cytosol] + 0.191038 L-Phenylalanine [cytosol] + 0.000223 Protoheme [cytosol] + 0.000223 Reduced pyrroloquinoline-quinone [cytosol] + 0.26328 L-Proline [cytosol] + 0.03327 Putrescine [cytosol] + 0.000223 Pyridoxal 5'-phosphate [cytosol] + 0.000223 Pyoverdine P putida specific [extracellular space] + 0.000223 Ubiquinol-8 [cytosol] + 0.000223 Riboflavin [cytosol] + 0.301274 L-Serine [cytosol] + 0.000223 Siroheme [cytosol] + 0.003522 Sulfate [cytosol] + 9.8e-05 Succinyl-CoA [cytosol] + 0.000223 5,6,7,8-Tetrahydrofolate [cytosol] + 0.000223 Tetrahydromonapterin [cytosol] + 0.000223 Thiamine diphosphate [cytosol] + 0.256324 L-Threonine [cytosol] + 0.077592 L-Tryptophan [cytosol] + 0.135921 L-Tyrosine [cytosol] + 5.5e-05 Undecaprenyl diphosphate [cytosol] + 0.143215 UTP [cytosol] + 0.389034 L-Valine [cytosol] + 0.002817 Zinc [cytosol] => 46.7502 ADP [cytosol] + 46.7502 H+ [cytosol] + 46.7467 Phosphate [cytosol] + 0.73868 Diphosphate [cytosol]